One subsystem of Model Exported from COBRA Toolbox (hongzhonglu/yeast_GEM_multi_omics_analysis), a genome-scale metabolic model of Saccharomyces cerevisiae S288C: 18 reactions and 6 genes.

1. peroxisomal acyl-CoA thioesterase
   H2O + stearoyl-CoA -> CoA + H+ + stearate  (cytoplasm)
   Genes: TES1 [YJR019C]

2. enoyl-ACP reductase (butanoyl-ACP)
   H+ + NADPH + trans-but-2-enoyl-ACP -> NADP(+) + butanoyl-ACP  (cytoplasm)
   Genes: ETR1 [YBR026C]

3. enoyl-ACP reductase (hexanoyl-ACP)
   H+ + NADPH + trans-hex-2-enoyl-ACP -> NADP(+) + hexanoyl-ACP  (cytoplasm)
   Genes: ETR1 [YBR026C]

4. enoyl-ACP reductase (octanoyl-ACP)
   H+ + NADPH + trans-oct-2-enoyl-ACP -> NADP(+) + octanoyl-ACP  (cytoplasm)
   Genes: ETR1 [YBR026C]

5. elongase II or III (3-oxoicosanoyl-CoA)
   malonyl-CoA + H+ + stearoyl-CoA -> CO2 + CoA + 3-oxoicosanoyl-CoA  (cytoplasm)
   Genes: ELO2 [YCR034W] or ELO3 [YLR372W]

6. B-ketoacyl-CoA reductase (3-hydroxyicosanoyl-CoA)
   H+ + 3-oxoicosanoyl-CoA + NADPH -> NADP(+) + 3-hydroxyicosanoyl-CoA  (cytoplasm)
   Genes: IFA38 [YBR159W]

7. elongase II or III (3-oxodocosanoyl-CoA)
   malonyl-CoA + H+ + icosanoyl-CoA -> CO2 + CoA + 3-oxodocosanoyl-CoA  (cytoplasm)
   Genes: ELO2 [YCR034W] or ELO3 [YLR372W]

8. B-ketoacyl-CoA reductase (3-hydroxydocosanoyl-CoA)
   H+ + 3-oxodocosanoyl-CoA + NADPH -> NADP(+) + 3-hydroxydocosanoyl-CoA  (cytoplasm)
   Genes: IFA38 [YBR159W]

9. elongase II or III (3-oxotetracosanoyl-CoA)
   malonyl-CoA + H+ + docosanoyl-CoA -> CO2 + CoA + 3-oxotetracosanoyl-CoA  (cytoplasm)
   Genes: ELO2 [YCR034W] or ELO3 [YLR372W]

10. B-ketoacyl-CoA reductase (3-hydroxytetracosanoyl-CoA)
   H+ + 3-oxotetracosanoyl-CoA + NADPH -> NADP(+) + 3-hydroxytetracosanoyl-CoA  (cytoplasm)
   Genes: IFA38 [YBR159W]
   Note: MetaNetX ID curated (PR #220)

11. elongase III (3-oxohexacosanoyl-CoA)
   malonyl-CoA + H+ + tetracosanoyl-CoA -> CO2 + CoA + 3-oxohexacosanoyl-CoA  (cytoplasm)
   Genes: ELO3 [YLR372W]

12. B-ketoacyl-CoA reductase ((S)-3-hydroxyhexacosanoyl-CoA)
   H+ + 3-oxohexacosanoyl-CoA + NADPH -> NADP(+) + (S)-3-hydroxyhexacosanoyl-CoA  (cytoplasm)
   Genes: IFA38 [YBR159W]

13. B-ketoacyl-CoA reductase ((S)-3-hydroxytetradecanoyl-CoA)
   H+ + 3-oxotetradecanoyl-CoA + NADPH -> NADP(+) + (S)-3-hydroxytetradecanoyl-CoA  (cytoplasm)
   Genes: IFA38 [YBR159W]

14. B-ketoacyl-CoA reductase ((S)-3-hydroxypalmitoyl-CoA)
   H+ + 3-oxopalmitoyl-CoA + NADPH -> NADP(+) + (S)-3-hydroxypalmitoyl-CoA  (cytoplasm)
   Genes: IFA38 [YBR159W]

15. B-ketoacyl-CoA reductase (3-hydroxyoctadecanoyl-CoA)
   H+ + 3-oxooctadecanoyl-CoA + NADPH -> NADP(+) + 3-hydroxyoctadecanoyl-CoA  (cytoplasm)
   Genes: IFA38 [YBR159W]

16. palmitoyl-CoA desaturase (n-C16:0CoA -> n-C16:1CoA), ER membrane
   H+ + palmitoyl-CoA + oxygen + NADH -> 2 H2O + palmitoleoyl-CoA(4-) + NAD  (cytoplasm)
   Genes: OLE1 [YGL055W]

17. stearoyl-CoA desaturase (n-C18:0CoA -> n-C18:1CoA), ER membrane
   H+ + stearoyl-CoA + oxygen + NADH -> 2 H2O + NAD + oleoyl-CoA  (cytoplasm)
   Genes: OLE1 [YGL055W]

18. palmitoyl-CoA hydrolase
   H2O + trans-2,cis-9-octadecadienoyl-CoA -> CoA + H+ + (9Z,12Z)-octadecadienoate  (cytoplasm)
   Note: metabolites observed in metabolomics data (PR #156)

Subsystem: Biosynthesis of unsaturated fatty acids